Glutathione Metabolism III (SMP0533196)

Organism: Campylobacter lari RM2100
Category: Metabolite Pathway / Metabolic
Propagated by homology from SMP0002032

Description
The biosynthesis of glutathione starts with the introduction of L-glutamic acid through either a glutamate:sodium symporter, glutamate / aspartate : H+ symporter GltP or a glutamate / aspartate ABC transporter. Once in the cytoplasm, L-glutamice acid reacts with L-cysteine through an ATP glutamate-cysteine ligase resulting in gamma-glutamylcysteine. This compound reacts which Glycine through an ATP driven glutathione synthetase thus catabolizing Glutathione. This compound is metabolized through a spontaneous reaction with an oxidized glutaredoxin resulting in a reduced glutaredoxin and an oxidized glutathione. This compound is reduced by a NADPH glutathione reductase resulting in a glutathione.